Nitrogen metabolism in Burkholderia cepacia (strain J2315 / LMG 16656)
Subsystem of Path2Models BMID000000141094, a genome-scale metabolic model of Burkholderia cepacia (strain J2315 / LMG 16656). It holds 16 reactions and 41 genes.
The model assigns no subsystems; reactions are grouped by the KEGG pathway of their KEGG reaction, so a group may be only a fragment of its pathway. Arrows are two-way because the pipeline did not curate directions.

1. L-Glutamate:ammonia ligase (ADP-forming) (MNXR32767_i), EC 6.3.1.2
   H(+) + L-glutamine zwitterion + ADP + phosphate <=> NH4(+) + ATP + L-glutamate  (intracellular)
   Genes: BCAL0600 or BCAL2224 or BCAL2238 or BCAM2094 or BCAM2176 or MetaCyc_GJI4_628_MONOMER or MetaCyc_GJI4_2285_MONOMER or MetaCyc_GJI4_2270_MONOMER
   KEGG R00253

2. L-Glutamate:NADP+ oxidoreductase (transaminating) (MNXR31609_i), EC 1.4.1.13
   H(+) + 2-oxoglutarate + L-glutamine zwitterion + NADPH <=> NADP(+) + 2 L-glutamate  (intracellular)
   Genes: BCAL0290 or BCAS0734 or BCAL3359 or BCAM1822 or BCAM2044 or MetaCyc_GJI4_3409_MONOMER or MetaCyc_GJI4_311_MONOMER
   KEGG R00114

3. L-glutamate:NAD+ oxidoreductase (transaminating) (MNXR31608_i), EC 1.4.1.14
   H(+) + NADH(2-) + 2-oxoglutarate + L-glutamine zwitterion <=> NAD(+) + 2 L-glutamate  (intracellular)
   Genes: BCAL0290 or BCAS0734 or BCAL3359 or BCAM1822 or BCAM2044 or MetaCyc_GJI4_3409_MONOMER
   KEGG R00093

4. L-glutamate:NAD+ oxidoreductase (deaminating) (MNXR32818_i), EC 1.4.1.2, 1.4.1.3, 1.4.1.4
   H2O + NAD(+) + L-glutamate <=> H(+) + NADH(2-) + NH4(+) + 2-oxoglutarate  (intracellular)
   Genes: BCAM1822 or BCAL3359 or BCAL0290 or BCAS0734 or MetaCyc_GJI4_5452_MONOMER
   KEGG R00243

5. L-Glutamate:NADP+ oxidoreductase (deaminating) (MNXR33333_i), EC 1.4.1.13, 1.4.1.2, 1.4.1.3, 1.4.1.4
   H2O + NADP(+) + L-glutamate <=> H(+) + NH4(+) + 2-oxoglutarate + NADPH  (intracellular)
   Genes: BCAL3359 or BCAL0290 or BCAM1822 or BCAS0734 or MetaCyc_GJI4_3409_MONOMER or MetaCyc_GJI4_311_MONOMER or MetaCyc_GJI4_3439_MONOMER
   KEGG R00248

6. L-glutamate:ferredoxin oxidoreductase (transaminating) (MNXR35431_i), EC 1.4.7.1
   2 H(+) + 2 reduced ferredoxin + 2-oxoglutarate + L-glutamine zwitterion <=> 2 oxidized ferredoxin + 2 L-glutamate  (intracellular)
   Genes: BCAL0289 or MetaCyc_GJI4_3409_MONOMER or MetaCyc_GJI4_310_MONOMER
   KEGG R00021

7. Ammonia:ferredoxin oxidoreductase (MNXR56716_i), EC 1.7.7.1
   7 H(+) + nitrite + 6 reduced ferredoxin <=> NH4(+) + 6 oxidized ferredoxin + 2 H2O  (intracellular)
   Genes: BCAM1684 or BCAM1685
   KEGG R00790

8. NIRBD-RXN.c (MNXR55793_i), EC 1.6.6.-, 1.7.1.4
   5 H(+) + 3 NADH(2-) + nitrite <=> NH4(+) + 2 H2O + 3 NAD(+)  (intracellular)
   Genes: BCAM1684 or BCAM1685
   KEGG R00787

9. Nitrite reductase (NAD(P)H) (MNXR55794_i), EC 1.7.1.4
   5 H(+) + nitrite + 3 NADPH <=> NH4(+) + 2 H2O + 3 NADP(+)  (intracellular)
   Genes: BCAM1684 or BCAM1685 or MetaCyc_GJI4_5303_MONOMER or MetaCyc_GJI4_5311_MONOMER or MetaCyc_GJI4_5312_MONOMER
   KEGG R00789

10. Nitrile aminohydrolase (MNXR14622_i), EC 3.5.5.1, 3.5.5.2, 3.5.5.5, 3.5.5.7
   2 H2O + a nitrile <=> NH4(+) + fatty acid anion  (intracellular)
   Genes: BCAL3280 or BCAL3323 or MetaCyc_GJI4_2644_MONOMER or MetaCyc_GJI4_3402_MONOMER
   KEGG R00540

11. ammonia:ferricytochrome-c oxidoreductase (MNXR16264_i), EC 1.7.2.2
   6 H(+) + nitrite + 6 ferrocytochrome c <=> NH4(+) + 2 H2O + 6 ferricytochrome c  (intracellular)
   Genes: BCAM1684 or BCAM1685
   KEGG R05712

12. carbamate hydro-lyase (MNXR8788_i), EC 3.5.1.110, 4.2.1.104
   2 H(+) + carbamate <=> CO(2) + NH4(+)  (intracellular)
   KEGG R07316

13. carbonate hydro-lyase (carbon-dioxide-forming) (MNXR2856_i), EC 1.6.5.4, 4.2.1.1
   H(+) + bicarbonate <=> CO(2) + H2O  (intracellular)
   Genes: BCAL0671 or BCAL2352 or BCAM0400 or MetaCyc_GJI4_699_MONOMER or MetaCyc_GJI4_2406_MONOMER or MetaCyc_GJI4_4019_MONOMER
   KEGG R00132, R10092

14. Cyanate C-N-lyase (MNXR8787_i), EC 4.2.1.104
   H(+) + CO(2) + carbamate <=> H(+) + isocyanic acid + bicarbonate  (intracellular)
   Genes: BCAM0401
   KEGG R03546

15. ethylnitronate:oxygen 2-oxidoreductase (nitrite-forming) (MNXR59104_i), EC 1.13.12.16
   H(+) + nitrite + H2O + flavin mononucleotide + acetaldehyde <=> FMNH2 + nitroethane + dioxygen  (intracellular)
   Genes: BCAL0150 or BCAL0626 or BCAL1759 or BCAL1830 or BCAM2815
   KEGG R00025

16. nitrite:acceptor oxidoreductase (MNXR56726_i), EC 1.7.99.4
   nitrite + H2O + an oxidized electron acceptor <=> nitrate + AH2  (intracellular)
   Genes: MetaCyc_GJI4_5310_MONOMER
   KEGG R00798

Genes: BCAL0290, BCAS0734, BCAL3359, BCAM1822, BCAM2044, MetaCyc_GJI4_3409_MONOMER, MetaCyc_GJI4_311_MONOMER, MetaCyc_GJI4_5452_MONOMER, MetaCyc_GJI4_3439_MONOMER, BCAL0600, BCAL2224, BCAL2238, BCAM2094, BCAM2176, MetaCyc_GJI4_628_MONOMER, MetaCyc_GJI4_2285_MONOMER, MetaCyc_GJI4_2270_MONOMER, BCAL0289, MetaCyc_GJI4_310_MONOMER, BCAL0150, BCAL0626, BCAL1759, BCAL1830, BCAM2815, BCAM1684, BCAM1685, MetaCyc_GJI4_5303_MONOMER, MetaCyc_GJI4_5311_MONOMER, MetaCyc_GJI4_5312_MONOMER, BCAL3280, BCAL3323, MetaCyc_GJI4_2644_MONOMER, MetaCyc_GJI4_3402_MONOMER, BCAL0671, BCAL2352, BCAM0400, MetaCyc_GJI4_699_MONOMER, MetaCyc_GJI4_2406_MONOMER, MetaCyc_GJI4_4019_MONOMER, BCAM0401, MetaCyc_GJI4_5310_MONOMER